E. coli pgi21h (JBEI/jqmm): Cell Envelope Biosynthesis
Organism: Escherichia coli str. K-12 substr. MG1655
80 reactions and 64 genes.

1. ADP-D-glycero-D-manno-heptose epimerase (AGMHE), EC 5.1.3.20
   ADP D glycero D manno heptose → ADP L glycero D manno heptose  (cytosol)
   Genes: rfaD

2. D-alanine-D-alanine ligase (reversible) (ALAALAr), EC 6.3.2.4
   2 D Alanine + ATP ⇌ ADP + D Alanyl D alanine + H + Phosphate  (cytosol)
   Genes: ddlA or ddlB

3. UDP-N-acetylmuramoyl-L-alanyl-D-glutamyl-meso-2,6-diaminopimeloyl-D-alanyl-D-alanine synthetase (UGMDDS), EC 6.3.2.10
   D Alanyl D alanine + ATP + UDP N acetylmuramoyl L alanyl D gamma glutamyl meso 2 6 diaminopimelate → ADP + H + Phosphate + UDP N acetylmuramoyl L alanyl D glutamyl meso 2 6 diaminopimeloyl D alanyl D alanine  (cytosol)
   Genes: murF

4. Phospho-N-acetylmuramoyl-pentapeptide-transferase (meso-2,6-diaminopimelate) (PAPPT3), EC 2.7.8.13
   Undecaprenyl phosphate + UDP N acetylmuramoyl L alanyl D glutamyl meso 2 6 diaminopimeloyl D alanyl D alanine → Undecaprenyl diphospho N acetylmuramoyl L alanyl D glutamyl meso 2 6 diaminopimeloyl D alanyl D alanine + UMP  (cytosol)
   Genes: mraY

5. UDP-N-acetylglucosamine-N-acetylmuramyl-(pentapeptide)pyrophosphoryl-undecaprenol N-acetylglucosamine transferase (UAGPT3), EC 2.4.1.227
   UDP N acetyl D glucosamine + Undecaprenyl diphospho N acetylmuramoyl L alanyl D glutamyl meso 2 6 diaminopimeloyl D alanyl D alanine → H + Undecaprenyl diphospho N acetylmuramoyl N acetylglucosamine L ala D glu meso 2 6 diaminopimeloyl D ala D ala + UDP  (cytosol)
   Genes: murG

6. Peptidoglycan subunit synthesis (PPTGS)
   Undecaprenyl diphospho N acetylmuramoyl N acetylglucosamine L ala D glu meso 2 6 diaminopimeloyl D ala D ala → H + Peptidoglycan subunit of Escherichia coli + Undecaprenyl diphosphate  (cytosol)

7. Undecaprenyl-diphosphatase (UDCPDP)
   H2O + Undecaprenyl diphosphate → H + Phosphate + Undecaprenyl phosphate  (cytosol)

8. UDP-N-acetylglucosamine:undecaprenylphosphate N-acetylglucosamine -1-phosphate transferase (ACGAMT)
   UDP N acetyl D glucosamine + Undecaprenyl phosphate → UMP + Undecaprenyl diphospho N acetyl glucosamine  (cytosol)
   Genes: wecA

9. UDP-N-acetyl-D-mannosaminuronic acid transferase (ACMAMUT), EC 2.4.1.180
   UDP N acetyl D mannosaminouronate + Undecaprenyl diphospho N acetyl glucosamine → H + UDP + Undecaprenyl diphospho N acetylglucosamine N acetylmannosaminuronate  (cytosol)
   Genes: rffM

10. DTDP-N-4-acetamido-4,6-dideoxy-D-galactose transferase (AADDGT), EC 2.4.1.325
   dTDP 4 acetamido 4 6 dideoxy D galactose + Undecaprenyl diphospho N acetylglucosamine N acetylmannosaminuronate → dTDP + H + Undecaprenyl diphospho N acetylglucosamine N acetylmannosaminuronate N acetamido 4 6 dideoxy D galactose  (cytosol)
   Genes: wzyE

11. ECA polymerization (Ecoli) (ECAP_EC)
   Undecaprenyl diphospho N acetylglucosamine N acetylmannosaminuronate N acetamido 4 6 dideoxy D galactose → Enterobacterial common antigen polysaccharide Ecoli + H + Undecaprenyl diphosphate  (cytosol)

12. Glucosamine-1-phosphate N-acetyltransferase (G1PACT), EC 2.3.1.157, 2.3.1.4
   Acetyl CoA + D Glucosamine 1 phosphate → N Acetyl D glucosamine 1 phosphate + CoA + H  (cytosol)
   Genes: glmU

13. UDP-N-acetylglucosamine diphosphorylase (UAGDP), EC 2.7.7.23
   N Acetyl D glucosamine 1 phosphate + H + UTP → Diphosphate + UDP N acetyl D glucosamine  (cytosol)
   Genes: glmU

14. UAG2Ei
   UDP N acetyl D glucosamine → UDP N acetyl D mannosamine  (cytosol)
   Genes: wecB

15. UDP-N-acetyl-D-mannosamine oxidoreductase (UACMAMO), EC 1.1.1.336
   H2O + 2 NAD+ + UDP N acetyl D mannosamine → 3 H + 2 Nicotinamide adenine dinucleotide reduced + UDP N acetyl D mannosaminouronate  (cytosol)
   Genes: wecC

16. UDP-N-acetylglucosamine acyltransferase (UAGAAT), EC 2.3.1.129
   R 3 Hydroxytetradecanoyl acyl carrier protein + UDP N acetyl D glucosamine ⇌ acyl carrier protein + UDP 3 O 3 hydroxytetradecanoyl N acetylglucosamine  (cytosol)
   Genes: lpxA

17. Acyl-[acyl-carrier-protein] synthetase (n-C14:0) (AACPS1), EC 6.2.1.20
   acyl carrier protein + ATP + tetradecanoate n C140 → AMP + Myristoyl ACP n C140ACP + Diphosphate  (cytosol)
   Genes: aas

18. Endotoxin Synthesis (myristoyl transferase) (EDTXS2), EC 2.3.1.243
   KDO 2 lipid IV A with laurate + Myristoyl ACP n C140ACP → acyl carrier protein + KDO 2 lipid A  (cytosol)
   Genes: lpxM

19. Acyl-[acyl-carrier-protein] synthetase  (n-C14:1) (AACPS2), EC 6.2.1.20
   acyl carrier protein + ATP + tetradecenoate n C141 → AMP + Diphosphate + cis tetradec 7 enoyl acyl carrier protein n C141  (cytosol)
   Genes: aas

20. Acyl-[acyl-carrier-protein] synthetase  (n-C16:0) (AACPS3), EC 6.2.1.20
   acyl carrier protein + ATP + Hexadecanoate n C160 → AMP + Palmitoyl ACP n C160ACP + Diphosphate  (cytosol)
   Genes: aas

21. Acyl-[acyl-carrier-protein] synthetase  (n-C16:1) (AACPS4)
   acyl carrier protein + ATP + Hexadecenoate n C161 → AMP + cis hexadec 9 enoyl acyl carrier protein n C161 + Diphosphate  (cytosol)
   Genes: aas

22. Endotoxin Synthesis (palmitoleoyl ACP) (EDTXS3)
   cis hexadec 9 enoyl acyl carrier protein n C161 + KDO 2 lipid IV A → acyl carrier protein + KDO 2 lipid IV A with palmitoleoyl  (cytosol)
   Genes: lpxP

23. Acyl-[acyl-carrier-protein] synthetase  (n-C18:1) (AACPS5)
   acyl carrier protein + ATP + octadecenoate n C181 → AMP + cis octadec 11 enoyl acyl carrier protein n C181 + Diphosphate  (cytosol)
   Genes: aas

24. Endotoxin Synthesis (myristoyl transferase) (EDTXS4)
   KDO 2 lipid IV A with palmitoleoyl + Myristoyl ACP n C140ACP → acyl carrier protein + cold adapted KDO 2 lipid A  (cytosol)
   Genes: lpxM

25. Lipopolysaccharide synthesis (Ecoli) (LPSSYN_EC)
   3 ADP L glycero D manno heptose + 2 CDPethanolamine + 3 CMP 3 deoxy D manno octulosonate + KDO 2 lipid A + 2 UDPglucose → 3 ADP + 2 CDP + 3 CMP + 10 H + lipopolysaccharide Ecoli + 2 UDP  (cytosol)
   Genes: waaC and waaF and waaG and waaO and waaJ and waaL

26. UDP-3-O-acetylglucosamine deacetylase (UHGADA), EC 3.5.1.108
   H2O + UDP 3 O 3 hydroxytetradecanoyl N acetylglucosamine → Acetate + UDP 3 O 3 hydroxytetradecanoyl D glucosamine  (cytosol)
   Genes: lpxC

27. UDP-3-O-(3-hydroxymyristoyl)glucosamine acyltransferase (U23GAAT), EC 2.3.1.191
   R 3 Hydroxytetradecanoyl acyl carrier protein + UDP 3 O 3 hydroxytetradecanoyl D glucosamine → acyl carrier protein + H + UDP 2 3 bis 3 hydroxytetradecanoyl glucosamine  (cytosol)
   Genes: lpxD

28. Lipid A disaccaride synthase (LPADSS), EC 2.4.1.182
   2 3 Bis 3 hydroxytetradecanoyl beta D glucosaminyl 1 phosphate + UDP 2 3 bis 3 hydroxytetradecanoyl glucosamine → H + Lipid A Disaccharide + UDP  (cytosol)
   Genes: lpxB

29. Tetraacyldisaccharide 4'kinase (TDSK), EC 2.7.1.130
   ATP + Lipid A Disaccharide → ADP + H + 2 3 2 3 Tetrakis beta hydroxymyristoyl D glucosaminyl 1 6 beta D glucosamine 1 4 bisphosphate  (cytosol)
   Genes: lpxK

30. 3-deoxy-D-manno-octulosonic acid transferase (MOAT), EC 2.4.99.12
   CMP 3 deoxy D manno octulosonate + 2 3 2 3 Tetrakis beta hydroxymyristoyl D glucosaminyl 1 6 beta D glucosamine 1 4 bisphosphate → CMP + H + KDO lipid IV A  (cytosol)
   Genes: waaA

31. 3-deoxy-D-manno-octulosonic acid transferase (MOAT2), EC 2.4.99.13
   CMP 3 deoxy D manno octulosonate + KDO lipid IV A → CMP + H + KDO 2 lipid IV A  (cytosol)
   Genes: waaA

32. Endotoxin Synthesis (lauroyl transferase) (EDTXS1), EC 2.3.1.241
   Dodecanoyl ACP n C120ACP + KDO 2 lipid IV A → acyl carrier protein + KDO 2 lipid IV A with laurate  (cytosol)
   Genes: lpxL

33. UDP-sugar hydrolase (USHD), EC 3.6.1.54
   H2O + UDP 2 3 bis 3 hydroxytetradecanoyl glucosamine → 2 H + 2 3 Bis 3 hydroxytetradecanoyl beta D glucosaminyl 1 phosphate + UMP  (cytosol)
   Genes: ushA

34. UDP-N-acetylglucosamine 1-carboxyvinyltransferase (UAGCVT), EC 2.5.1.7
   Phosphoenolpyruvate + UDP N acetyl D glucosamine → Phosphate + UDP N acetyl 3 O 1 carboxyvinyl D glucosamine  (cytosol)
   Genes: murA

35. UDP-N-acetylenolpyruvoylglucosamine reductase (UAPGR), EC 1.3.1.98
   H + Nicotinamide adenine dinucleotide phosphate reduced + UDP N acetyl 3 O 1 carboxyvinyl D glucosamine → NADP+ + UDP N acetylmuramate  (cytosol)
   Genes: murB

36. UDP-N-acetylmuramoyl-L-alanine synthetase (UAMAS), EC 6.3.2.8
   L Alanine + ATP + UDP N acetylmuramate → ADP + H + Phosphate + UDP N acetylmuramoyl L alanine  (cytosol)
   Genes: murC

37. UDP-N-acetylmuramoyl-L-alanyl-D-glutamate synthetase (UAMAGS), EC 6.3.2.9
   ATP + D Glutamate + UDP N acetylmuramoyl L alanine → ADP + H + Phosphate + UDP N acetylmuramoyl L alanyl D glutamate  (cytosol)
   Genes: murD

38. UDP-N-acetylmuramoyl-L-alanyl-D-glutamyl-meso-2,6-diaminopimelate synthetase (UAAGDS), EC 6.3.2.13
   meso 2 6 Diaminoheptanedioate + ATP + UDP N acetylmuramoyl L alanyl D glutamate → ADP + H + Phosphate + UDP N acetylmuramoyl L alanyl D gamma glutamyl meso 2 6 diaminopimelate  (cytosol)
   Genes: murE

39. Glucose-1-phosphate thymidylyltransferase (G1PTT), EC 2.7.7.24
   dTTP + D Glucose 1 phosphate + H → dTDPglucose + Diphosphate  (cytosol)
   Genes: rfbA or rffH

40. DTDPglucose 4,6-dehydratase (TDPGDH), EC 4.2.1.46
   dTDPglucose → dTDP 4 dehydro 6 deoxy D glucose + H2O  (cytosol)
   Genes: rfbB or rffG

41. DTDP-4-amino-4,6-dideoxy-D-glucose transaminase (TDPAGTA), EC 2.6.1.59
   dTDP 4 dehydro 6 deoxy D glucose + L Glutamate → 2 Oxoglutarate + dTDP 4 amino 4 6 dideoxy D glucose  (cytosol)
   Genes: wecE

42. DTDP-4-amino-4,6-dideoxy-D-glucose acetyltransferase (TDPADGAT), EC 2.3.1.210
   Acetyl CoA + dTDP 4 amino 4 6 dideoxy D glucose → CoA + dTDP 4 acetamido 4 6 dideoxy D galactose + H  (cytosol)
   Genes: rffC

43. DTDP-4-dehydrorhamnose 3,5-epimerase (TDPDRE), EC 5.1.3.13
   dTDP 4 dehydro 6 deoxy D glucose → dTDP 4 dehydro 6 deoxy L mannose  (cytosol)
   Genes: rfbC

44. DTDP-4-dehydrorhamnose reductase (TDPDRR), EC 1.1.1.133
   dTDP 4 dehydro 6 deoxy L mannose + H + Nicotinamide adenine dinucleotide phosphate reduced → dTDP L rhamnose + NADP+  (cytosol)
   Genes: rfbD

45. UTP-glucose-1-phosphate uridylyltransferase (irreversible) (GALUi), EC 2.7.7.64, 2.7.7.9
   D Glucose 1 phosphate + H + UTP → Diphosphate + UDPglucose  (cytosol)
   Genes: galU or galF

46. UDPglucose 6-dehydrogenase (UDPGD), EC 1.1.1.22
   H2O + 2 NAD+ + UDPglucose → 3 H + 2 Nicotinamide adenine dinucleotide reduced + UDP D glucuronate  (cytosol)
   Genes: ugd

47. GDP-4-dehydro-6-deoxy-D-mannose epimerase (GDMANE), EC 5
   GDP 4 dehydro 6 deoxy D mannose → GDP 4 oxo L fucose  (cytosol)
   Genes: fcl

48. Glutamine-fructose-6-phosphate transaminase (GF6PTA), EC 2.6.1.16
   D Fructose 6 phosphate + L Glutamine → D Glucosamine 6 phosphate + L Glutamate  (cytosol)
   Genes: glmS

49. Phosphoglucosamine mutase (PGAMT), EC 5.4.2.10
   D Glucosamine 1 phosphate ⇌ D Glucosamine 6 phosphate  (cytosol)
   Genes: glmM

50. Glutamate racemase (GLUR), EC 5.1.1.3
   D Glutamate ⇌ L Glutamate  (cytosol)
   Genes: murI

51. GDP-D-mannose dehydratase (GMAND), EC 4.2.1.47
   GDP D mannose → GDP 4 dehydro 6 deoxy D mannose + H2O  (cytosol)
   Genes: gmd

52. GDP-4-oxo-L-fucose reductase (GOFUCR), EC 1.1.1.271
   GDP 4 oxo L fucose + H + Nicotinamide adenine dinucleotide phosphate reduced → GDP L fucose + NADP+  (cytosol)
   Genes: fcl

53. Glycerophosphodiester phosphodiesterase (Glycerophosphoserine) (GPDDA3), EC 3.1.4.46
   Glycerophosphoserine + H2O → Glycerol 3 phosphate + H + L Serine  (cytosol)
   Genes: glpQ

54. Glycerophosphodiester phosphodiesterase (Glycerophosphoinositol) (GPDDA5), EC 3.1.4.44
   sn Glycero 3 phospho 1 inositol + H2O → Glycerol 3 phosphate + H + myo Inositol  (cytosol)
   Genes: glpQ

55. 3-deoxy -D-manno-octulosonic -acid 8-phosphate synthase (KDOPS), EC 2.5.1.55
   D Arabinose 5 phosphate + H2O + Phosphoenolpyruvate → 3 Deoxy D manno octulosonate 8 phosphate + Phosphate  (cytosol)
   Genes: kdsA

56. 3-deoxy-manno-octulosonate-8-phosphatase (KDOPP), EC 3.1.3.45
   H2O + 3 Deoxy D manno octulosonate 8 phosphate → 3 Deoxy D manno 2 octulosonate + Phosphate  (cytosol)

57. 3-deoxy-manno-octulosonate cytidylyltransferase (KDOCT2), EC 2.7.7.38
   CTP + 3 Deoxy D manno 2 octulosonate → CMP 3 deoxy D manno octulosonate + Diphosphate  (cytosol)
   Genes: kdsB

58. Mannose-1-phosphate guanylyltransferase (GDP) (MAN1PT2), EC 2.7.7.22
   GDP + H + D Mannose 1 phosphate → GDP D mannose + Phosphate  (cytosol)
   Genes: cpsB

59. Myo-inositol 1-phosphatase (MI1PP), EC 3.1.3.25
   H2O + 1D myo Inositol 1 phosphate → myo Inositol + Phosphate  (cytosol)
   Genes: suhB

60. Ethanolamine phosphotransferase (PEPT_EC), EC 2.7.8.1
   CMP + H + 0.02 Phosphatidylethanolamine ecoli ⇌ 0.02 1 2 Diacylglycerol Ecoli + CDPethanolamine  (cytosol)

61. Diacylglycerol kinase (DAGK_EC)
   0.02 1 2 Diacylglycerol Ecoli + ATP → ADP + H + 0.02 phosphatidate Ecoli  (cytosol)
   Genes: dgkA

62. Phosphatidate phosphatase (PAPA_EC)
   H2O + 0.02 phosphatidate Ecoli → 0.02 1 2 Diacylglycerol Ecoli + Phosphate  (cytosol)

63. Phospholipase A (phosphatidylglycerol) (PLIPA1)
   H2O + 0.02 Phosphatidylglycerol Ecoli → 0.02 acyl glycerophosphoglycerol Ecoli + H + 0.36 Hexadecanoate n C160 + 0.07 Hexadecenoate n C161 + 0.5 octadecenoate n C181 + 0.02 tetradecanoate n C140 + 0.05 tetradecenoate n C141  (cytosol)
   Genes: pldA

64. Lysophospholipase L (acyl-glycerophosphoglycerol) (LPLIPA1)
   0.02 acyl glycerophosphoglycerol Ecoli + H2O → Glycerophosphoglycerol + H + 0.36 Hexadecanoate n C160 + 0.07 Hexadecenoate n C161 + 0.5 octadecenoate n C181 + 0.02 tetradecanoate n C140 + 0.05 tetradecenoate n C141  (cytosol)
   Genes: pldB

65. Glycerophosphodiester phosphodiesterase (Glycerophosphoglycerol) (GPDDA4), EC 3.1.4.46
   Glycerophosphoglycerol + H2O → Glycerol + Glycerol 3 phosphate + H  (cytosol)
   Genes: glpQ

66. Lysophospholipase L (acyl transfer to phosphatidylglycerol) (LPLIPA6)
   0.02 acyl glycerophosphoglycerol Ecoli + 0.02 Phosphatidylglycerol Ecoli → 0.02 acyl phosphatidylglycerol Ecoli + Glycerophosphoglycerol  (cytosol)
   Genes: pldB

67. Phosphlipase A (phosphatidylethanolamine) (PLIPA2)
   H2O + 0.02 Phosphatidylethanolamine ecoli → 0.02 acyl glycerophosphoethanolamine Ecoli + H + 0.36 Hexadecanoate n C160 + 0.07 Hexadecenoate n C161 + 0.5 octadecenoate n C181 + 0.02 tetradecanoate n C140 + 0.05 tetradecenoate n C141  (cytosol)
   Genes: pldA

68. Lysophospholipase L (acyl-glycerophosphoethanolamine) (LPLIPA2)
   0.02 acyl glycerophosphoethanolamine Ecoli + H2O → sn Glycero 3 phosphoethanolamine + H + 0.36 Hexadecanoate n C160 + 0.07 Hexadecenoate n C161 + 0.5 octadecenoate n C181 + 0.02 tetradecanoate n C140 + 0.05 tetradecenoate n C141  (cytosol)
   Genes: pldB

69. Glycerophosphodiester phosphodiesterase (Glycerophosphoethanolamine) (GPDDA2), EC 3.1.4.2, 3.1.4.46
   sn Glycero 3 phosphoethanolamine + H2O → Ethanolamine + Glycerol 3 phosphate + H  (cytosol)
   Genes: glpQ

70. Ethanolamine ammonia-lyase (ETHAAL), EC 4.3.1.7
   Ethanolamine → Acetaldehyde + Ammonium  (cytosol)
   Genes: eutC and eutB

71. Lysophospholipase L (acyl transfer to phosphatidylglycerol) (LPLIPA4)
   0.02 acyl glycerophosphoethanolamine Ecoli + 0.02 Phosphatidylglycerol Ecoli → 0.02 acyl phosphatidylglycerol Ecoli + sn Glycero 3 phosphoethanolamine  (cytosol)
   Genes: pldB

72. Phospholipase A (phosphatidylcholine) (PLIPA3)
   H2O + 0.02 Phosphatidylcholine Ecoli → 0.02 acyl glycerophosphocholine + H + 0.36 Hexadecanoate n C160 + 0.07 Hexadecenoate n C161 + 0.5 octadecenoate n C181 + 0.02 tetradecanoate n C140 + 0.05 tetradecenoate n C141  (cytosol)
   Genes: pldA

73. Lysophospholipase L (acyl-glycerophosphocholine) (LPLIPA3)
   0.02 acyl glycerophosphocholine + H2O → sn Glycero 3 phosphocholine + H + 0.36 Hexadecanoate n C160 + 0.07 Hexadecenoate n C161 + 0.5 octadecenoate n C181 + 0.02 tetradecanoate n C140 + 0.05 tetradecenoate n C141  (cytosol)
   Genes: pldB

74. Glycerophosphodiester phosphodiesterase (Glycerophosphocholine) (GPDDA1), EC 3.1.4.2, 3.1.4.46
   sn Glycero 3 phosphocholine + H2O → Choline + Glycerol 3 phosphate + H  (cytosol)
   Genes: glpQ

75. Lysophospholipase L (acyl transfer to phosphatidylglycerol) (LPLIPA5)
   0.02 acyl glycerophosphocholine + 0.02 Phosphatidylglycerol Ecoli → 0.02 acyl phosphatidylglycerol Ecoli + sn Glycero 3 phosphocholine  (cytosol)
   Genes: pldB

76. Sedoheptulose 7-phosphate isomerase (S7PI), EC 5.3.1.28
   Sedoheptulose 7 phosphate → D Glycero D manno heptose 7 phosphate  (cytosol)
   Genes: gmhA

77. D-glycero-D-manno-heptose 7-phosphate kinase (GMHEPK)
   ATP + D Glycero D manno heptose 7 phosphate → ADP + D Glycero D manno heptose 1 7 bisphosphate + H  (cytosol)
   Genes: hldE

78. D-glycero-D-manno-heptose 1,7-bisphosphate phosphatase (GMHEPPA)
   D Glycero D manno heptose 1 7 bisphosphate + H2O → D Glycero D manno heptose 1 phosphate + Phosphate  (cytosol)
   Genes: gmhB

79. D-glycero-D-manno-hepose 1-phosphate adenyltransferase (GMHEPAT), EC 2.7.7.70
   ATP + D Glycero D manno heptose 1 phosphate + H → ADP D glycero D manno heptose + Diphosphate  (cytosol)
   Genes: hldE

80. UDPgalactopyranose mutase (UDPGALM), EC 5.4.99.9
   UDPgalactose → UDP D galacto 1 4 furanose  (cytosol)
   Genes: glf

Genes: aas, wzyE, wecA, rffM, rfaD, ddlA, ddlB, dgkA, lpxL, lpxM, lpxP, eutC, eutB, glmU, rfbA, rffH, galU, galF, fcl, glmS, murI, gmd, hldE, gmhB, glpQ, kdsB, kdsA, lpxB, pldB, waaC, waaF, waaG, waaO, waaJ, waaL, cpsB, suhB, waaA, mraY, glmM, pldA, gmhA, rffC, wecE, rfbC, rfbD, rfbB, rffG, lpxK, lpxD, murE, wecC, wecB, lpxA, murA, murG, murD, murC, murB, glf, ugd, murF, lpxC, ushA